# Cardiolipin Biosynthesis CL(i-12:0/i-20:0/i-13:0/i-16:0) (SMP0053782, PW054690)

Organism: Homo sapiens
Category: Disease

## Reactions
1. NADH + Dihydroxyacetone phosphate + Hydrogen Ion => NAD + Glycerol 3-phosphate; catalyst: Glycerol-3-phosphate dehydrogenase [NAD(+)], cytoplasmic (GPD1)
2. Isododecanoyl-CoA + Glycerol 3-phosphate => Coenzyme A + LPA(i-12:0/0:0); catalyst: Glycerol-3-phosphate acyltransferase 1, mitochondrial (GPAM)
3. LPA(i-12:0/0:0) + Isoeicosanoyl-CoA => Coenzyme A + PA(i-12:0/i-20:0); catalyst: 1-acyl-sn-glycerol-3-phosphate acyltransferase epsilon (AGPAT5)
4. Cytidine triphosphate + PA(i-12:0/i-20:0) => CDP-DG(i-12:0/i-20:0) + Pyrophosphate; catalyst: Phosphatidate cytidylyltransferase 2 (CDS2); EC 2.7.7.41
5. CDP-DG(i-12:0/i-20:0) + Glycerol 3-phosphate => Cytidine monophosphate + PGP(i-12:0/i-20:0); catalyst: CDP-diacylglycerol--glycerol-3-phosphate 3-phosphatidyltransferase, mitochondrial (PGS1); EC 2.7.8.5
6. Water + PGP(i-12:0/i-20:0) => Phosphate + PG(i-12:0/i-20:0); catalyst: Phosphatidylglycerophosphatase and protein-tyrosine phosphatase 1 (PTPMT1)
7. CDP-DG(i-13:0/i-16:0) + PG(i-12:0/i-20:0) => Cytidine monophosphate + CL(i-12:0/i-20:0/i-13:0/i-16:0); catalyst: Cardiolipin synthase (CRLS1)

## Linked pathways
Glycolysis via Dihydroxyacetone phosphate

## Proteins
Phosphatidate cytidylyltransferase 2 (CDS2, O95674); Cardiolipin synthase (CRLS1, Q9UJA2); CDP-diacylglycerol--glycerol-3-phosphate 3-phosphatidyltransferase, mitochondrial (PGS1, Q32NB8); Glycerol-3-phosphate acyltransferase 1, mitochondrial (GPAM, Q9HCL2); Glycerol-3-phosphate dehydrogenase [NAD(+)], cytoplasmic (GPD1, P21695); Phosphatidylglycerophosphatase and protein-tyrosine phosphatase 1 (PTPMT1, Q8WUK0); 1-acyl-sn-glycerol-3-phosphate acyltransferase epsilon (AGPAT5, Q9NUQ2)

## Metabolites
CDP-DG(i-12:0/i-20:0); CDP-DG(i-13:0/i-16:0); CL(i-12:0/i-20:0/i-13:0/i-16:0); Coenzyme A; Cytidine monophosphate; Cytidine triphosphate; Dihydroxyacetone phosphate; Glycerol 3-phosphate; Hydrogen Ion; Isododecanoyl-CoA; Isoeicosanoyl-CoA; LPA(i-12:0/0:0); NAD; NADH; PA(i-12:0/i-20:0); PG(i-12:0/i-20:0); PGP(i-12:0/i-20:0); Phosphate; Pyrophosphate; Water

## Description
Cardiolipin (CL) is an important component of the inner mitochondrial membrane where it constitutes about 20% of the total lipid composition. It is essential for the optimal function of numerous enzymes that are involved in mitochondrial energy metabolism. (Wikipedia) Cardiolipin biosynthesis occurs mainly in the mitochondria, but there also exists an alternative synthesis route for CDP-diacylglycerol that takes place in the endoplasmic reticulum. This second route may supplement this pathway. All membrane-localized enzymes are coloured dark green in the image. First, dihydroxyacetone phosphate (or glycerone phosphate) from glycolysis is used by the cytosolic enzyme glycerol-3-phosphate dehydrogenase [NAD(+)] to synthesize sn-glycerol 3-phosphate. Second, the mitochondrial outer membrane enzyme glycerol-3-phosphate acyltransferase esterifies an acyl-group to the sn-1 position of sn-glycerol 3-phosphate to form 1-acyl-sn-glycerol 3-phosphate (lysophosphatidic acid or LPA). Third, the enzyme 1-acyl-sn-glycerol-3-phosphate acyltransferase converts LPA into phosphatidic acid (PA or 1,2-diacyl-sn-glycerol 3-phosphate) by esterifying an acyl-group to the sn-2 position of the glycerol backbone. PA is then transferred to the inner mitochondrial membrane to continue cardiolipin synthesis. Fourth, magnesium-dependent phosphatidate cytidylyltransferase catalyzes the conversion of PA into CDP-diacylglycerol. Fifth, CDP-diacylglycerol--glycerol-3-phosphate 3-phosphatidyltransferase synthesizes phosphatidylglycerophosphate (PGP). Sixth, phosphatidylglycerophosphatase and protein-tyrosine phosphatase dephosphorylates PGP to form phosphatidylglycerol (PG). Last, cardiolipin synthase catalyzes the synthesis of cardiolipin by transferring a phosphatidyl group from a second CDP-diacylglycerol to PG. It requires a divalent metal cation cofactor. Newly synthesized cardiolipins undergo remodeling, a process carried out by the enzyme tafazzin. A mutated tafazzin gene disrupts this post-synthetic remodeling and causes Barth syndrome (BTHS), an X-linked human disease (PMID: 16973164). BTHS patients seem to lack acyl specificity and consequently, many potential cardiolipin species can exist (PMID: 16226238).

## References
PMID 16678169, PMID 21173190, PMID 22409430, PMID 18238778, PMID 16460752, PMID 24549054, PMID 7772607, PMID 14702039, PMID 17974005